One subsystem of AGORA2 Salmonella enterica subsp enterica serovar Typhi str CT18, a genome-scale metabolic model of Salmonella enterica subsp enterica serovar Typhi str CT18, version 2.01: 13 reactions and 15 genes.

1. 3,4-Dihydroxy-2-butanone-4-phosphate synthase, EC 4.1.99.12
   D-ribulose 5-phosphate(2-) → 3,4-dihydroxy-2-butanone 4-phosphate + Formate + H+  (cytosol)
   Genes: 220341.7.3434_6.peg

2. riboflavin synthase, EC 2.5.1.9
   4-(1-D-Ribitylamino)-5-aminouracil + 3,4-dihydroxy-2-butanone 4-phosphate → 6,7-Dimethyl-8-(1-D-ribityl)lumazine + 2 H2O + phosphate  (cytosol)
   Genes: 220341.7.457_8.peg

3. riboflavin synthase, EC 2.5.1.9
   2 6,7-Dimethyl-8-(1-D-ribityl)lumazine → 4-(1-D-Ribitylamino)-5-aminouracil + Riboflavin  (cytosol)
   Genes: 220341.7.1706_10.peg

4. Riboflavin Kinase, EC 2.7.1.26
   ATP + Riboflavin → ADP + FMN + H+  (cytosol)
   Genes: 220341.7.54_19_17.peg

5. FMN Adenylyltransferase, EC 2.7.7.2
   ATP + FMN + H+ → FAD + Diphosphate  (cytosol)
   Genes: 220341.7.54_19_17.peg

6. diaminohydroxyphosphoribosylaminopryrimidine deaminase (25drapp), EC 3.5.4.26
   2,5-Diamino-6-(ribosylamino)-4-(3H)-pyrimidinone 5-phosphate + H2O + H+ → 5-Amino-6-(5-phosphoribosylamino)uracil + Ammonium  (cytosol)
   Genes: 220341.7.456_2_5.peg

7. 5-amino-6-(5-phosphoribosylamino)uracil reductase, EC 1.1.1.193
   5-Amino-6-(5-phosphoribosylamino)uracil + H+ + NADPH → 5-Amino-6-(5-phosphoribitylamino)uracil + NADP+  (cytosol)
   Genes: 220341.7.456_2_5.peg

8. pyrimidine phosphatase, EC 3.1.3.-
   5-Amino-6-(5-phosphoribitylamino)uracil + H2O → 4-(1-D-Ribitylamino)-5-aminouracil + phosphate  (cytosol)

9. Ferroxidase, EC 1.16.3.1
   4 Fe2+ + 4 H+ + O2 → 4 Fe3+ + 2 H2O  (cytosol)
   Genes: STY0870

10. GTP cyclohydrolase II, EC 3.5.4.25
   GTP + 3 H2O → 2,5-Diamino-6-hydroxy-4-(5-phosphoribosylamino)-pyrimidine + Formate + 2 H+ + Diphosphate  (cytosol)
   Genes: 220341.7.1349.peg

11. diaminohydroxyphosphoribosylaminopyrimidine deaminase, EC 3.5.4.26
   2,5-Diamino-6-hydroxy-4-(5-phosphoribosylamino)-pyrimidine + H2O + H+ → 5-Amino-6-(5-phosphoribosylamino)uracil + Ammonium  (cytosol)
   Genes: STY0455 and STY0455

12. GTP diphosphokinase, EC 2.7.6.5
   ATP + GTP → AMP + Guanosine 3-diphosphate 5-triphosphate + H+  (cytosol)
   Genes: STY3094 or STY4050 or NP_457352.1

13. 5-Nucleotidase (dTMP), EC 3.1.3.35, 3.1.3.5, 3.1.3.89
   H2O + NMN → phosphate + N-Ribosylnicotinamide  (cytosol)
   Genes: (NP_454644.1 or STY3765 or STY0040) or STY4445

Genes: 220341.7.456_2_5.peg, 220341.7.3434_6.peg, STY0455, STY0870, 220341.7.54_19_17.peg, 220341.7.1349.peg, STY3094, STY4050, NP_457352.1, NP_454644.1, STY3765, STY0040, STY4445, 220341.7.457_8.peg, 220341.7.1706_10.peg

Subsystem: Vitamin B2 metabolism